Pathway: Selenocompound metabolism - Bradyrhizobium sp. BF49
KEGG pathway brad00450
Organism: Bradyrhizobium sp. BF49 (Prokaryotes > Bacteria > Alphaproteobacteria > Bradyrhizobium)
Genes are placed on KEGG's reference pathway by orthology. The organism may not use every step.
Class: Metabolism > Metabolism of other amino acids

Reactions
* L-Selenocysteine => L-Alanine + Hydrogen selenide. L-Selenocysteine + Reduced acceptor <=> Hydrogen selenide + L-Alanine + Acceptor (R03599, EC 4.4.1.16). Catalysed by cysteine desulfurase / selenocysteine lyase: BF49_0717.
* Selenate => Adenylyl selenate. ATP + Selenate <=> Diphosphate + Adenylyl selenate (R04929, EC 2.7.7.4). Catalysed by bifunctional enzyme CysN/CysC: BF49_4252; sulfate adenylyltransferase subunit 2: BF49_4253.
* L-Selenocystathionine => Selenohomocysteine. L-Selenocystathionine + H2O <=> Selenohomocysteine + Ammonia + Pyruvate (R04941, EC 4.4.1.13). Catalysed by cysteine-S-conjugate beta-lyase: BF49_7070.
* Selenohomocysteine => L-Selenomethionine. Selenohomocysteine + 5-Methyltetrahydropteroyltri-L-glutamate <=> L-Selenomethionine + Tetrahydropteroyltri-L-glutamate (R09365, EC 2.1.1.13, 2.1.1.14). Catalysed by 5-methyltetrahydrofolate--homocysteine methyltransferase: BF49_4190; 5-methyltetrahydropteroyltriglutamate--homocysteine methyltransferase: BF49_6044.
* L-Selenomethionine => Methaneselenol. L-Selenomethionine + H2O <=> Methaneselenol + Ammonia + 2-Oxobutanoate (R04770, EC 4.4.1.11). Catalysed by methionine-gamma-lyase: BF49_5736.
* L-Selenomethionine => Selenomethionyl-tRNA(Met). ATP + L-Selenomethionine + tRNA(Met) <=> AMP + Diphosphate + Selenomethionyl-tRNA(Met) (R04773, EC 6.1.1.10). Catalysed by methionyl-tRNA synthetase: BF49_6990.
* Selenate => Selenite. Selenite + H2O + Ferricytochrome c <=> Selenate + Ferrocytochrome c (R07229, EC 1.97.1.9). Catalysed by putative selenate reductase molybdopterin-binding subunit: BF49_5468.
* Selenite => Hydrogen selenide. Hydrogen selenide + 3 NADP+ + 3 H2O <=> Selenite + 3 NADPH + 5 H+ (R03596, EC 1.8.1.9). Catalysed by thioredoxin reductase (NADPH): BF49_2893, BF49_3236, BF49_3402, BF49_5758, BF49_6388.
* Methylselenic acid => Methaneselenol. 2 NADPH + 2 H+ + Methylselenic acid <=> 2 NADP+ + 2 H2O + Methaneselenol (R09372, EC 1.8.1.9). Catalysed by thioredoxin reductase (NADPH): BF49_2893, BF49_3236, BF49_3402, BF49_5758, BF49_6388.

Other genes on the map
* BF49_6806: Cysteine desulfurase EC 2817
